One subsystem of Path2Models BMID000000141609, a genome-scale metabolic model of Rhizobium loti (strain MAFF303099): 3 reactions and 6 genes.
The model assigns no subsystems; reactions are grouped by the KEGG pathway of their KEGG reaction, so a group may be only a fragment of its pathway. Arrows are two-way because the pipeline did not curate directions.

reaction | equation | compartment | EC | gene rule | PMID
L-Valine:2-oxoglutarate aminotransferase | 3-methyl-2-oxobutanoate + L-glutamate <=> L-valine zwitterion + 2-oxoglutarate | intracellular | 2.6.1.42, 2.6.1.6 | mll2664 or mll9205 or mlr1594 or mlr7635 or MetaCyc_GJ9L_6963_MONOMER or MetaCyc_GJ9L_2076_MONOMER | -
L-Isoleucine:2-oxoglutarate aminotransferase | 2-oxoglutarate + L-isoleucine zwitterion <=> (S)-3-methyl-2-oxovalerate + L-glutamate | intracellular | 2.6.1.42, 2.6.1.67 | mll2664 or mll9205 or mlr1594 or mlr7635 or MetaCyc_GJ9L_6963_MONOMER or MetaCyc_GJ9L_2076_MONOMER | -
L-Leucine:2-oxoglutarate aminotransferase | 4-methyl-2-oxopentanoate + L-glutamate <=> L-leucine zwitterion + 2-oxoglutarate | intracellular | 2.6.1.42, 2.6.1.6, 2.6.1.67 | mll2664 or mll9205 or mlr1594 or mlr7635 or MetaCyc_GJ9L_6963_MONOMER or MetaCyc_GJ9L_2076_MONOMER | -

Subsystem: Glucosinolate biosynthesis